Pathway: Metabolic pathways - Oncorhynchus keta (chum salmon) (part 9 of 14)
KEGG pathway oke01100
Organism: Oncorhynchus keta (chum salmon) (Eukaryotes > Animals > Fishes > other Teleostei)
The steps and any description are KEGG's general ones. This genome's genes are matched to them by orthology.

[Further reactions]
* 3',5'-Cyclic AMP <=> AMP. 3',5'-Cyclic AMP + H2O <=> AMP (R00191, EC 3.1.4.17, 3.1.4.53). Catalysed by cAMP-specific phosphodiesterase 4: 118358121, 118358852, 118365370, 118378517, 118384161, 118388049, 118388227, 118392983, 118394503, 118395172, 118401467, pde4ca (118402284), 118402318, 127919802; cGMP-inhibited 3',5'-cyclic phosphodiesterase B: 118371436, 118377957; dual 3',5'-cyclic-AMP and -GMP phosphodiesterase 11: pde11a, pde11al; calcium/calmodulin-dependent 3',5'-cyclic nucleotide phosphodiesterase: pde1ca, 118366636, 118379980, 118389436, 118400623, 127907697, 127907720; cGMP-dependent 3',5'-cyclic phosphodiesterase: 118377553, 118390201, 118391263, 127907123; high affinity cAMP-specific 3',5'-cyclic phosphodiesterase 7: 118361729, 118370145, 118394618, 118402140; high affinity cAMP-specific and IBMX-insensitive 3',5'-cyclic phosphodiesterase 8: 118385583, 118387982, pde8a (127929629); cAMP and cAMP-inhibited cGMP 3',5'-cyclic phosphodiesterase 10: 127911325, pde10a; cGMP-inhibited 3',5'-cyclic phosphodiesterase A: 118366240, 118382422, 118392357.
* dATP <=> dADP. dATP + Pyruvate <=> dADP + Phosphoenolpyruvate (R01138, EC 2.7.1.40). Catalysed by pyruvate kinase: pkma, 118373242, 118373853, 118380777, 118393817.
* dADP <=> dAMP. ATP + dAMP <=> ADP + dADP (R01547, EC 2.7.4.3). Catalysed by adenylate kinase: 118358855, ak7b, ak5, 118385278, 118387546, ak8, 118393713, 118398242, 118398880, 118399245; adenylate kinase: ak6; adenylate/nucleoside-diphosphate kinase: ak9.
* dAMP <=> Deoxyadenosine. dAMP + H2O <=> Deoxyadenosine + Orthophosphate (R02088, EC 3.1.3.5, 3.1.3.89). Catalysed by 5'-nucleotidase: 118357954, 118362404, 118367544, 118369098, nt5c2a, 118374556, 118385212, 118387119, 118387149, 118387622, 118389417, 118396474, 118398499, 127910015; 5'-deoxynucleotidase: hddc2; 5'-nucleotidase: 118362300, nt5e, 118398779.
* Deoxyadenosine <=> Deoxyinosine. Deoxyadenosine + H2O <=> Deoxyinosine + Ammonia (R02556, EC 3.5.4.4). Catalysed by adenosine deaminase: 118360040, 118360718; adenosine deaminase CECR1: 118378487, ada2b, 118395845.
* Deoxyadenosine <=> Adenine. Deoxyadenosine + Orthophosphate <=> Adenine + 2-Deoxy-D-ribose 1-phosphate (R02557, EC 2.4.2.1). Catalysed by purine-nucleoside phosphorylase: 118362469, pnp4b, 118379534, pnp4a, 118392142, 118396682, pnp6.
* dAMP <=> Deoxyadenosine. ATP + Deoxyadenosine <=> ADP + dAMP (R02089, EC 2.7.1.76). Catalysed by deoxycitidine/deoxyadenosine/deoxyguanosine kinase: dck, zgc:110540.
* Sulfite <=> Sulfate. Sulfite + Oxygen + H2O <=> Sulfate + Hydrogen peroxide (R00533, EC 1.8.3.1). Catalysed by sulfite oxidase: suox (118400370).
* Hydrogen sulfide <=> S-Sulfanylglutathione. Hydrogen sulfide + Glutathione + Quinone <=> S-Sulfanylglutathione + Hydroquinone (R11929, EC 1.8.5.8). Catalysed by eukaryotic sulfide quinone oxidoreductase: 118371254, 118396015.
* S-Sulfanylglutathione <=> Sulfite. S-Sulfanylglutathione + Oxygen + H2O <=> Glutathione + Sulfite (R08678, EC 1.13.11.18). Catalysed by sulfur dioxygenase: 118364330, 118367385.
* Cob(I)yrinate a,c diamide <=> Adenosyl cobyrinate a,c diamide. Cob(I)yrinate a,c diamide + ATP <=> Adenosyl cobyrinate a,c diamide + Triphosphate (R05220, EC 2.5.1.17). Catalysed by cob(I)alamin adenosyltransferase: mmab.
* 1-(5'-Phosphoribosyl)-5-amino-4-imidazolecarboxamide <=> 5-Amino-4-imidazolecarboxyamide. 1-(5'-Phosphoribosyl)-5-amino-4-imidazolecarboxamide + Diphosphate <=> 5-Amino-4-imidazolecarboxyamide + 5-Phospho-alpha-D-ribose 1-diphosphate (R04378, EC 2.4.2.7). Catalysed by adenine phosphoribosyltransferase: 118393772, 127907080.
* Hypoxanthine <=> Deoxyinosine. Deoxyinosine + Orthophosphate <=> Hypoxanthine + 2-Deoxy-D-ribose 1-phosphate (R02748, EC 2.4.2.1). Catalysed by purine-nucleoside phosphorylase: 118362469, pnp4b, 118379534, pnp4a, 118392142, 118396682, pnp6.
* IMP <=> Hypoxanthine. IMP + Diphosphate <=> Hypoxanthine + 5-Phospho-alpha-D-ribose 1-diphosphate (R01132, EC 2.4.2.8). Catalysed by hypoxanthine phosphoribosyltransferase: hprt1, 118376234, 118395721.
* IMP <=> GMP. IMP + Ammonia + NADP+ <=> GMP + NADPH + H+ (R01134, EC 1.7.1.7). Catalysed by GMP reductase: 118373537, gmpr (118381254), 118392094, 127919031.
* Dimethylallyl diphosphate <=> tRNA containing 6-isopentenyladenosine. Dimethylallyl diphosphate + tRNA adenine <=> Diphosphate + tRNA containing 6-isopentenyladenosine (R01122, EC 2.5.1.75). Catalysed by tRNA dimethylallyltransferase: trit1 (118382843).
* 3-Methyl-2-oxobutanoic acid <=> [Dihydrolipoyllysine-residue (2-methylpropanoyl)transferase] S-(2-methylpropanoyl)dihydrolipoyllysine. 3-Methyl-2-oxobutanoic acid + Enzyme N6-(lipoyl)lysine <=> [Dihydrolipoyllysine-residue (2-methylpropanoyl)transferase] S-(2-methylpropanoyl)dihydrolipoyllysine + CO2 (R01701, EC 1.2.4.4). Catalysed by 2-oxoisovalerate dehydrogenase E1 component subunit alpha: bckdha; 2-oxoisovalerate dehydrogenase E1 component subunit beta: 118364212, 118367284.
* 2-Oxobutanoate <=> 2-(alpha-Hydroxypropyl)thiamine diphosphate. 2-Oxobutanoate + Thiamin diphosphate <=> 2-(alpha-Hydroxypropyl)thiamine diphosphate + CO2 (R10996, EC 1.2.4.4). Catalysed by 2-oxoisovalerate dehydrogenase E1 component subunit alpha: bckdha; 2-oxoisovalerate dehydrogenase E1 component subunit beta: 118364212, 118367284.
* 2-(alpha-Hydroxypropyl)thiamine diphosphate <=> Enzyme N6-(S-propyldihydrolipoyl)lysine. 2-(alpha-Hydroxypropyl)thiamine diphosphate + Enzyme N6-(lipoyl)lysine <=> Enzyme N6-(S-propyldihydrolipoyl)lysine + Thiamin diphosphate (R10997, EC 1.2.4.4). Catalysed by 2-oxoisovalerate dehydrogenase E1 component subunit alpha: bckdha; 2-oxoisovalerate dehydrogenase E1 component subunit beta: 118364212, 118367284.
* (S)-3-Methyl-2-oxopentanoic acid <=> [Dihydrolipoyllysine-residue (2-methylpropanoyl)transferase] S-(2-methylbutanoyl)dihydrolipoyllysine. (S)-3-Methyl-2-oxopentanoic acid + Enzyme N6-(lipoyl)lysine <=> [Dihydrolipoyllysine-residue (2-methylpropanoyl)transferase] S-(2-methylbutanoyl)dihydrolipoyllysine + CO2 (R04225, EC 1.2.4.4). Catalysed by 2-oxoisovalerate dehydrogenase E1 component subunit alpha: bckdha; 2-oxoisovalerate dehydrogenase E1 component subunit beta: 118364212, 118367284.
* (S)-2-Methylbutanoyl-CoA <=> [Dihydrolipoyllysine-residue (2-methylpropanoyl)transferase] S-(2-methylbutanoyl)dihydrolipoyllysine. (S)-2-Methylbutanoyl-CoA + Enzyme N6-(dihydrolipoyl)lysine <=> CoA + [Dihydrolipoyllysine-residue (2-methylpropanoyl)transferase] S-(2-methylbutanoyl)dihydrolipoyllysine (R03174, EC 2.3.1.168). Catalysed by 2-oxoisovalerate dehydrogenase E2 component (dihydrolipoyl transacylase): 118387805, 118401497.
* alpha-D-Glucose <=> D-Fructose (R00878, EC 5.3.1.5). Catalysed by xylose isomerase: 118364569.
* D-Fructose <=> D-Fructose 6-phosphate. ATP + D-Fructose <=> ADP + D-Fructose 6-phosphate (R00760, EC 2.7.1.1). Catalysed by hexokinase: 118364879, 118389288, 118391125, 118393388, hk1, hkdc1, 118402739.
* D-Fructose <=> D-Fructose 1-phosphate. ATP + D-Fructose <=> ADP + D-Fructose 1-phosphate (R00866, EC 2.7.1.3). Catalysed by ketohexokinase: khk (118362219).
* D-Fructose 1-phosphate <=> Glycerone phosphate. D-Fructose 1-phosphate <=> Glycerone phosphate + D-Glyceraldehyde (R02568, EC 4.1.2.13). Catalysed by fructose-bisphosphate aldolase, class I: 118357595, 118358944, 118363383, 118363770, 118364174, 118376231, aldoaa, 118397452, aldocb.
* alpha-D-Glucose <=> beta-D-Glucose (R01602, EC 5.1.3.3). Catalysed by aldose 1-epimerase: galm.
* beta-D-Glucose <=> beta-D-Glucose 6-phosphate. ATP + beta-D-Glucose <=> ADP + beta-D-Glucose 6-phosphate (R01600, EC 2.7.1.1, 2.7.1.2). Catalysed by hexokinase: 118364879, 118389288, 118391125, 118393388, hk1, hkdc1, 118402739; glucokinase: 118373264, 118393457.
* beta-D-Glucose <=> beta-D-Glucose 6-phosphate. beta-D-Glucose + ADP <=> beta-D-Glucose 6-phosphate + AMP (R09086, EC 2.7.1.147). Catalysed by ADP-dependent glucokinase: 118368478, 118375282, adpgk.
* alpha-D-Glucose <=> Dextrin. Dextrin + H2O <=> D-Glucose + Dextrin (R01791, EC 3.2.1.3). Catalysed by maltase-glucoamylase: si (118379579).
* alpha-D-Glucose 6-phosphate <=> alpha-D-Glucose. alpha-D-Glucose 6-phosphate + H2O <=> alpha-D-Glucose + Orthophosphate (R01788, EC 3.1.3.9). Catalysed by glucose-6-phosphatase: 118357553, 118357554, 118364748, 118367096, 118367220, 118384790, g6pc3 (118402873).
* (Man)1 (Ser/Thr)1 <=> (GlcNAc)1 (Man)1 (Ser/Thr)1. UDP-N-acetyl-D-glucosamine + G13027 <=> UDP + G13026 (R07619, EC 2.4.1.-). Catalysed by beta-1,2-N-acetylglucosaminyltransferase: 118358877.
* (GlcNAc)1 (Man)1 (Ser/Thr)1 <=> (GlcNAc)2 (Man)1 (Ser/Thr)1. UDP-N-acetyl-D-glucosamine + G13026 <=> UDP + G13028 (R07621, EC 2.4.1.-). Catalysed by mannosyl alpha-1,6-glycoprotein beta-1,6-N-acetyl-glucosaminyltransferase, isozyme B: 118364666.
* CTP <=> CMP. CTP + H2O <=> CMP + Diphosphate (R00515, EC 3.6.1.9, 3.6.1.-). Catalysed by ectonucleotide pyrophosphatase/phosphodiesterase family member 1/3: enpp1, 118386652, 118399350; putative bifunctional nucleoside triphosphate pyrophosphatase / methyltransferase: asmtl (118367206).
* CMP <=> Cytidine. CMP + H2O <=> Cytidine + Orthophosphate (R00511, EC 3.1.3.5, 3.1.3.91). Catalysed by 5'-nucleotidase: 118357954, 118362404, 118367544, 118369098, nt5c2a, 118374556, 118385212, 118387119, 118387149, 118387622, 118389417, 118396474, 118398499, 127910015; 5'-nucleotidase: 118362300, nt5e, 118398779; 7-methylguanosine nucleotidase: nt5c3a (118364469), 118364930, 118365257, 118367523, 118370452, 118377984.
* Cytidine <=> Uridine. Cytidine + H2O <=> Uridine + Ammonia (R01878, EC 3.5.4.5). Catalysed by cytidine deaminase: 118359988, 118360760, zgc:103586 (118392636), 118399915; cytidine deaminase: 118372380.
* Malonate <=> Malonyl-CoA. ATP + Malonate + CoA <=> AMP + Diphosphate + Malonyl-CoA (R12300, EC 6.2.1.76, 6.2.1.-). Catalysed by malonyl-CoA/methylmalonyl-CoA synthetase: 118393776.
* Uracil <=> Pseudouridine 5'-phosphate. Uracil + D-Ribose 5-phosphate <=> Pseudouridine 5'-phosphate + H2O (R01055, EC 4.2.1.70). Catalysed by pseudouridylate synthase / pseudouridine kinase: zgc:136858 (118395992).
* CMP <=> Cytidine. ATP + Cytidine <=> ADP + CMP (R00513, EC 2.7.1.48). Catalysed by uridine kinase: 118358837, 118359588, 118385531, 118386937, uck1 (118387361), 118393540, uck2b (118401774).
* CMP <=> Cytidine. UTP + Cytidine <=> UDP + CMP (R00516). Catalysed by uridine kinase: 118358837, 118359588, 118385531, 118386937, uck1, 118393540, uck2b.
* CMP <=> Cytidine. GTP + Cytidine <=> GDP + CMP (R00517, EC 2.7.1.48). Catalysed by uridine kinase: 118358837, 118359588, 118385531, 118386937, uck1, 118393540, uck2b.
* CMP <=> Cytidine. dATP + Cytidine <=> dADP + CMP (R01548). Catalysed by uridine kinase: 118358837, 118359588, 118385531, 118386937, uck1, 118393540, uck2b.
* CMP <=> Cytidine. dGTP + Cytidine <=> dGDP + CMP (R02091). Catalysed by uridine kinase: 118358837, 118359588, 118385531, 118386937, uck1, 118393540, uck2b.
* CMP <=> Cytidine. dCTP + Cytidine <=> dCDP + CMP (R02371). Catalysed by uridine kinase: 118358837, 118359588, 118385531, 118386937, uck1, 118393540, uck2b.
* CMP <=> Cytidine. dUTP + Cytidine <=> dUDP + CMP (R02372). Catalysed by uridine kinase: 118358837, 118359588, 118385531, 118386937, uck1, 118393540, uck2b.
* CTP <=> CDP. CTP + H2O <=> CDP + Orthophosphate (R00569, EC 3.6.1.5). Catalysed by apyrase: 118364548, 118367716, 118388784, 118400484, 127925608, 127929406.
* CDP <=> CMP. ATP + CMP <=> ADP + CDP (R00512, EC 2.7.4.14). Catalysed by UMP-CMP kinase: 118402359; UMP-CMP kinase 2, mitochondrial: cmpk2.
* CDP <=> CMP. CDP + H2O <=> CMP + Orthophosphate (R00514, EC 3.6.1.5). Catalysed by apyrase: 118364548, 118367716, 118388784, 118400484, 127925608, 127929406.
* dCTP <=> dCMP. dCTP + H2O <=> dCMP + Diphosphate (R01668, EC 3.6.1.12). Catalysed by dCTP diphosphatase: 118371735, 127907947.
* UTP <=> UDP. UTP + H2O <=> UDP + Orthophosphate (R00159, EC 3.6.1.5). Catalysed by apyrase: 118364548, 118367716, 118388784, 118400484, 127925608, 127929406.
* dUDP <=> dUMP. ATP + dUMP <=> ADP + dUDP (R02098, EC 2.7.4.9). Catalysed by dTMP kinase: dtymk.
* dUMP <=> dCMP. dCMP + H2O <=> dUMP + Ammonia (R01663, EC 3.5.4.12). Catalysed by dCMP deaminase: 118363021, dctd (118395556).
* L-Lysine + Biotin <=> Biocytin. Biocytin + H2O <=> Biotin + L-Lysine (R01077, EC 3.5.1.12). Catalysed by biotinidase: btd (118380688), 127909650.
* D-Proline <=> 1-Pyrroline-2-carboxylate. D-Proline + Oxygen <=> 1-Pyrroline-2-carboxylate + Hydrogen peroxide (R02894, EC 1.4.3.3). Catalysed by D-amino-acid oxidase: dao.2.
* Cadaverine <=> 5-Aminopentanal. Cadaverine + H2O + Oxygen <=> 5-Aminopentanal + Ammonia + Hydrogen peroxide (R06740, EC 1.4.3.21). Catalysed by primary-amine oxidase: 118365423, 118384553.
* (S)-2,3,4,5-Tetrahydropyridine-2-carboxylate <=> L-Pipecolate. L-Pipecolate + Oxygen <=> (S)-2,3,4,5-Tetrahydropyridine-2-carboxylate + Hydrogen peroxide (R02204, EC 1.5.3.7). Catalysed by sarcosine oxidase / L-pipecolate oxidase: pipox.
* D-Serine <=> Pyruvate. D-Serine <=> Pyruvate + Ammonia (R00221, EC 4.3.1.18). Catalysed by D-serine ammonia-lyase: zgc:162816 (127923874).
* L-Serine <=> Dehydroalanine. L-Serine <=> Dehydroalanine + H2O (R00590, EC 4.3.1.17). Catalysed by L-serine/L-threonine ammonia-lyase: 118362703, sdsl, 118381937, 127906001.
* L-Serine <=> L-Cysteine. L-Serine + Hydrogen sulfide <=> L-Cysteine + H2O (R00891, EC 4.2.1.22). Catalysed by cystathionine beta-synthase: cbsa, 118374699, 118386170.
* L-Serine <=> 5,10-Methylenetetrahydromethanopterin. L-Serine + 5,6,7,8-Tetrahydromethanopterin <=> 5,10-Methylenetetrahydromethanopterin + Glycine + H2O (R09099, EC 2.1.2.1). Catalysed by glycine hydroxymethyltransferase: shmt2, 127919016.
* UDP-N-acetyl-alpha-D-glucosamine <=> Chitin. UDP-N-acetyl-alpha-D-glucosamine + Chitin <=> UDP + Chitin (R02335, EC 2.4.1.16). Catalysed by chitin synthase: 118397679, 118398210, 118402750.
* Chitin <=> N-Acetyl-D-glucosamine. Chitin + H2O <=> N-Acetyl-D-glucosamine + Chitin (R01206, EC 3.2.1.14). Catalysed by chitinase: 118359860, 118360871, 118368640, 118376118, chia.1 (118379642), 118388813, 118388815, 118388820, 118389529.
* N-Acetyl-D-glucosamine <=> N-Acetyl-D-mannosamine (R01207, EC 5.1.3.8). Catalysed by N-acylglucosamine 2-epimerase: renbp (118360182).
* Chitin <=> Chitobiose. Chitin + H2O <=> Chitobiose + Chitin (R02334, EC 3.2.1.14). Catalysed by chitinase: 118359860, 118360871, 118368640, 118376118, chia.1, 118388813, 118388815, 118388820, 118389529.
* Chitobiose <=> N-Acetyl-D-glucosamine. Chitobiose + H2O <=> 2 N-Acetyl-D-glucosamine (R00022, EC 3.2.1.52). Catalysed by hexosaminidase: 118385380, 118387383.
* Uroporphyrinogen I <=> Coproporphyrinogen I. Uroporphyrinogen I <=> Coproporphyrinogen I + 4 CO2 (R04972, EC 4.1.1.37). Catalysed by uroporphyrinogen decarboxylase: 118394667, 118402096.
* Heme <=> Biliverdin. Heme + 3 [Reduced NADPH---hemoprotein reductase] + 3 Oxygen <=> Biliverdin + CO + Fe2+ + 3 [Oxidized NADPH---hemoprotein reductase] + 3 H2O (R00311, EC 1.14.14.18). Catalysed by heme oxygenase 1: hmox1a (118365568), 118375208, 118384670, 127919490; heme oxygenase 2: hmox2b (118382637).
* Heme <=> Cytochrome c. Cytochrome c <=> Apocytochrome c + Heme (R02480, EC 4.4.1.17). Catalysed by cytochrome c heme-lyase: 118361619, 118394557.
* Heme <=> Heme O. Heme + H2O + trans,trans-Farnesyl diphosphate <=> Heme O + Diphosphate (R07411, EC 2.5.1.141). Catalysed by heme o synthase: cox10 (118402883).
* Heme O <=> Heme A. Heme O + H2O + 2 Acceptor <=> Heme A + 2 Reduced acceptor (R07412, EC 1.17.99.9). Catalysed by heme a synthase: cox15 (118402218).
* L-Proline <=> Hydroxyproline. L-Proline + 2-Oxoglutarate + Oxygen <=> Hydroxyproline + Succinate + CO2 (R01252, EC 1.14.11.2). Catalysed by prolyl 4-hydroxylase: p4ha1a (118357515), 118367920, 118369773, p4ha2 (118389815), 118390885, 118391755, p4ha3 (118397431).
* Hydroxyproline <=> L-1-Pyrroline-3-hydroxy-5-carboxylate. Hydroxyproline + NAD+ <=> L-1-Pyrroline-3-hydroxy-5-carboxylate + NADH + H+ (R03291, EC 1.5.1.2). Catalysed by pyrroline-5-carboxylate reductase: pycr1a, 118379158, pycr3.
* Hydroxyproline <=> L-1-Pyrroline-3-hydroxy-5-carboxylate. Hydroxyproline + NADP+ <=> L-1-Pyrroline-3-hydroxy-5-carboxylate + NADPH + H+ (R03293, EC 1.5.1.2). Catalysed by pyrroline-5-carboxylate reductase: pycr1a, 118379158, pycr3.
* Hydroxyproline <=> L-1-Pyrroline-3-hydroxy-5-carboxylate. Hydroxyproline + Quinone <=> L-1-Pyrroline-3-hydroxy-5-carboxylate + Hydroquinone (R03295, EC 1.5.5.3). Catalysed by hydroxyproline dehydrogenase: prodh2 (118357763).
* alpha-D-Ribose 1-phosphate <=> D-Ribose 5-phosphate (R01057, EC 5.4.2.2, 5.4.2.7). Catalysed by phosphoglucomutase: 118358860, 118393744, 118401713; phosphoglucomutase / phosphopentomutase: pgm2.
* UMP <=> UTP. UTP + H2O <=> UMP + Diphosphate (R00662, EC 3.6.1.9, 3.6.1.-). Catalysed by ectonucleotide pyrophosphatase/phosphodiesterase family member 1/3: enpp1, 118386652, 118399350; putative bifunctional nucleoside triphosphate pyrophosphatase / methyltransferase: asmtl.
* UMP <=> Uridine. UMP + H2O <=> Uridine + Orthophosphate (R00963, EC 3.1.3.5). Catalysed by 5'-nucleotidase: 118357954, 118362404, 118367544, 118369098, nt5c2a, 118374556, 118385212, 118387119, 118387149, 118387622, 118389417, 118396474, 118398499, 127910015; 5'-nucleotidase: 118362300, nt5e, 118398779.
* UMP <=> Uridine. UTP + Uridine <=> UDP + UMP (R00967). Catalysed by uridine kinase: 118358837, 118359588, 118385531, 118386937, uck1, 118393540, uck2b.
* UMP <=> Uridine. GTP + Uridine <=> GDP + UMP (R00968, EC 2.7.1.48). Catalysed by uridine kinase: 118358837, 118359588, 118385531, 118386937, uck1, 118393540, uck2b.
* UMP <=> Uridine. ITP + Uridine <=> IDP + UMP (R00970). Catalysed by uridine kinase: 118358837, 118359588, 118385531, 118386937, uck1, 118393540, uck2b.
* UMP <=> Uridine. dGTP + Uridine <=> dGDP + UMP (R01880). Catalysed by uridine kinase: 118358837, 118359588, 118385531, 118386937, uck1, 118393540, uck2b.
* UMP <=> Uridine. dTTP + Uridine <=> dTDP + UMP (R02097). Catalysed by uridine kinase: 118358837, 118359588, 118385531, 118386937, uck1, 118393540, uck2b.
* UMP <=> Uridine. dCTP + Uridine <=> dCDP + UMP (R02327). Catalysed by uridine kinase: 118358837, 118359588, 118385531, 118386937, uck1, 118393540, uck2b.
* UMP <=> Uridine. dUTP + Uridine <=> dUDP + UMP (R02332). Catalysed by uridine kinase: 118358837, 118359588, 118385531, 118386937, uck1, 118393540, uck2b.
* Riboflavin <=> FMN. FMN + H2O <=> Riboflavin + Orthophosphate (R00548, EC 3.1.3.2). Catalysed by tartrate-resistant acid phosphatase type 5: 118371122, 118373502; low molecular weight phosphotyrosine protein phosphatase: acp1; lysosomal acid phosphatase: 118357840, 118393677.
* FAD <=> FMN. FAD + H2O <=> AMP + FMN (R00160, EC 3.6.1.9). Catalysed by ectonucleotide pyrophosphatase/phosphodiesterase family member 1/3: enpp1, 118386652, 118399350.
* Thiamin diphosphate <=> Thiamin monophosphate. Thiamin diphosphate + H2O <=> Thiamin monophosphate + Orthophosphate (R00615, EC 3.6.1.15). Catalysed by nucleoside-triphosphatase: ntpcr.
* Thiamin diphosphate <=> Thiamin triphosphate. Thiamin triphosphate + H2O <=> Thiamin diphosphate + Orthophosphate (R00618, EC 3.6.1.28). Catalysed by thiamine-triphosphatase: thtpa (118371552).
* Thiamin diphosphate <=> Thiamin triphosphate. Thiamin diphosphate + ADP <=> Thiamin triphosphate + AMP (R11319, EC 2.7.4.3). Catalysed by adenylate kinase: 118358855, ak7b, ak5, 118385278, 118387546, ak8, 118393713, 118398242, 118398880, 118399245.
* 1-Phosphatidyl-D-myo-inositol <=> Inositol 1-phosphate. 1-Phosphatidyl-D-myo-inositol + H2O <=> Inositol 1-phosphate + 1,2-Diacyl-sn-glycerol (R03332, EC 3.1.4.11, 4.6.1.13). Catalysed by phosphatidylinositol phospholipase C, gamma-1: plcg1, 118372761; 1-phosphatidylinositol phosphodiesterase: 118364423, si:dkey-266f7.9 (118398086); phosphatidylinositol phospholipase C, delta: plcd3b, 118365235, 118367167, plcd4a, plcd1b, plcd1a, 118383476, 118384478, plcd4b; phosphatidylinositol phospholipase C, beta: 118362179, 118368378, 118369074, 118377104, 118378260, 118386625, 118392239, 118397711, 127915537; phosphatidylinositol phospholipase C, gamma-2: plcg2; phosphatidylinositol phospholipase C, epsilon: 118357496, 118368161, 118369849, 118398895; phosphatidylinositol phospholipase C, zeta: 127920812; phosphatidylinositol phospholipase C, eta: plch2a, 118378311, 118378480, 118379657, plch2b.
* Inositol 1-phosphate <=> myo-Inositol. Inositol 1-phosphate + H2O <=> myo-Inositol + Orthophosphate (R01185, EC 3.1.3.25). Catalysed by myo-inositol-1(or 4)-monophosphatase: 118361457, impa2, 118394366.
* myo-Inositol + CDP-diacylglycerol <=> 1-Phosphatidyl-D-myo-inositol. CDP-diacylglycerol + myo-Inositol <=> CMP + 1-Phosphatidyl-D-myo-inositol (R01802, EC 2.7.8.11). Catalysed by CDP-diacylglycerol--inositol 3-phosphatidyltransferase: cdipt (118384311).
* 1-Phosphatidyl-D-myo-inositol <=> 1-Phosphatidyl-1D-myo-inositol 3-phosphate. ATP + 1-Phosphatidyl-D-myo-inositol <=> ADP + 1-Phosphatidyl-1D-myo-inositol 3-phosphate (R03362, EC 2.7.1.137, 2.7.1.154). Catalysed by phosphatidylinositol 3-kinase: pik3c3 (118392109); phosphatidylinositol-4-phosphate 3-kinase: 118358788, 118373455, 118381216, pik3c2g (118383497), 118396414.
* 1-Phosphatidyl-D-myo-inositol <=> 1-Phosphatidyl-1D-myo-inositol 3-phosphate. 1-Phosphatidyl-1D-myo-inositol 3-phosphate + H2O <=> 1-Phosphatidyl-D-myo-inositol + Orthophosphate (R03363, EC 3.1.3.64, 3.1.3.67). Catalysed by myotubularin: mtm1 (118378588), 118392210; phosphatidylinositol-3,4,5-trisphosphate 3-phosphatase and dual-specificity protein phosphatase PTEN: 118357469, 118368423, 118369719, 118400200.
* 1-Phosphatidyl-D-myo-inositol <=> 1-Phosphatidyl-1D-myo-inositol 4-phosphate. 1-Phosphatidyl-1D-myo-inositol 4-phosphate + H2O <=> 1-Phosphatidyl-D-myo-inositol + Orthophosphate (R11680, EC 3.1.3.-). Catalysed by phosphatidylinositol 4-phosphatase: 118364589; phosphatidylinositol 4-phosphatase: inpp5f (118369500), 118402130.
* 1-Phosphatidyl-1D-myo-inositol 4-phosphate <=> 1-Phosphatidyl-D-myo-inositol 4,5-bisphosphate. 1-Phosphatidyl-D-myo-inositol 4,5-bisphosphate + H2O <=> 1-Phosphatidyl-1D-myo-inositol 4-phosphate + Orthophosphate (R04404, EC 3.1.3.36). Catalysed by inositol polyphosphate 5-phosphatase INPP5B/F: ocrl (118363626), 118364265, inpp5b (118367336), 118380080; inositol polyphosphate 5-phosphatase INPP5E: 118358162, 118393037; synaptojanin: synj1 (118374554).
* 1-Phosphatidyl-1D-myo-inositol 4-phosphate <=> 1-Phosphatidyl-1D-myo-inositol 3,4-bisphosphate. ATP + 1-Phosphatidyl-1D-myo-inositol 4-phosphate <=> ADP + 1-Phosphatidyl-1D-myo-inositol 3,4-bisphosphate (R05795, EC 2.7.1.154). Catalysed by phosphatidylinositol-4-phosphate 3-kinase: 118358788, 118373455, 118381216, pik3c2g, 118396414.
* 1-Phosphatidyl-1D-myo-inositol 3,4-bisphosphate <=> 1-Phosphatidyl-1D-myo-inositol 3-phosphate. 1-Phosphatidyl-1D-myo-inositol 3,4-bisphosphate + H2O <=> 1-Phosphatidyl-1D-myo-inositol 3-phosphate + Orthophosphate (R07299, EC 3.1.3.66). Catalysed by inositol polyphosphate-4-phosphatase: 118366598, 118373765, 118378614, 118380626, 118382984, inpp4aa, 127916402.
* (GlcN)1 (Ino(acyl)-P)1 (Man)4 (EtN)1 (P)1 <=> (GlcN)1 (Ino(acyl)-P)1 (Man)4 (EtN)2 (P)2. Phosphatidylethanolamine + G00140 <=> 1,2-Diacyl-sn-glycerol + G00141 (R05923, EC 2.7.-.-). Catalysed by GPI ethanolamine phosphate transferase 2/3 subunit F: 118379348, 118402653; GPI ethanolamine phosphate transferase 3 subunit O: pigo.
* (GlcN)1 (Ino(acyl)-P)1 (Man)4 (EtN)2 (P)2 <=> (GlcN)1 (Ino(acyl)-P)1 (Man)4 (EtN)3 (P)3. Phosphatidylethanolamine + G00141 <=> 1,2-Diacyl-sn-glycerol + G00151 (R05924, EC 2.7.-.-). Catalysed by GPI ethanolamine phosphate transferase 2/3 subunit F: 118379348, 118402653; ethanolamine phosphate transferase 2 subunit G: 118363612.
* 2-Polyprenyl-6-methoxyphenol <=> 2-Polyprenyl-6-methoxy-1,4-benzoquinone. 2-Polyprenyl-6-methoxyphenol + Oxygen <=> 2-Polyprenyl-6-methoxy-1,4-benzoquinone + H2O (R08773, EC 1.14.13.-). Catalysed by 4-hydroxy-3-polyprenylbenzoate 5-hydroxylase / 2-methoxy-6-polyprenylphenol 4-hydroxylase: 118362514, coq6.
* 2-Polyprenyl-6-methoxy-1,4-benzoquinone <=> 2-Polyprenyl-3-methyl-6-methoxy-1,4-benzoquinone. 2-Polyprenyl-6-methoxy-1,4-benzoquinone + S-Adenosyl-L-methionine <=> 2-Polyprenyl-3-methyl-6-methoxy-1,4-benzoquinone + S-Adenosyl-L-homocysteine (R08774). Catalysed by 2-methoxy-6-polyprenyl-1,4-benzoquinol methylase: coq5.
* 2-Polyprenyl-3-methyl-6-methoxy-1,4-benzoquinone <=> 2-Polyprenyl-3-methyl-5-hydroxy-6-methoxy-1,4-benzoquinone. 2-Polyprenyl-3-methyl-6-methoxy-1,4-benzoquinone + Reduced acceptor + Oxygen <=> 2-Polyprenyl-3-methyl-5-hydroxy-6-methoxy-1,4-benzoquinone + Acceptor + H2O (R08775, EC 1.14.13.-). Catalysed by 3-demethoxyubiquinol 3-hydroxylase: 118378985, 127925690.
* L-Homocysteine <=> L-Methionine. S-Methyl-L-methionine + L-Homocysteine <=> 2 L-Methionine (R11063, EC 2.1.1.10). Catalysed by homocysteine S-methyltransferase: zgc:172121 (118378297).
* UDP-glucose <=> D-Glucose 1-phosphate. UDP-glucose + H2O <=> UMP + D-Glucose 1-phosphate (R00287, EC 3.6.1.9). Catalysed by ectonucleotide pyrophosphatase/phosphodiesterase family member 1/3: enpp1, 118386652, 118399350.
* Sucrose <=> D-Glucose + D-Fructose. Sucrose + H2O <=> D-Fructose + D-Glucose (R00801, EC 3.2.1.20). Catalysed by maltase-glucoamylase: si; lysosomal alpha-glucosidase: gaa (118372154).
* D-Glucose 1-phosphate <=> alpha-D-Glucose 1,6-bisphosphate. 3-Phospho-D-glyceroyl phosphate + D-Glucose 1-phosphate <=> 3-Phospho-D-glycerate + alpha-D-Glucose 1,6-bisphosphate (R01660, EC 2.7.1.106). Catalysed by glucose-1,6-bisphosphate synthase: pgm2l1 (118386715).
* alpha,alpha-Trehalose <=> D-Glucose. alpha,alpha-Trehalose + H2O <=> 2 D-Glucose (R00010, EC 3.2.1.28). Catalysed by alpha,alpha-trehalase: treh (118394401).
* Cellobiose <=> D-Glucose. Cellobiose + H2O <=> 2 D-Glucose (R00306, EC 3.2.1.21). Catalysed by beta-glucosidase: gba3.
* Cellodextrin <=> Cellobiose. Cellodextrin + (n-2) H2O <=> (n-2) D-Glucose + Cellobiose (R02887, EC 3.2.1.21). Catalysed by beta-glucosidase: gba3.
* beta-D-Glucoside <=> D-Glucose. beta-D-Glucoside + H2O <=> D-Glucose + ROH (R03527, EC 3.2.1.21). Catalysed by beta-glucosidase: gba3.
* UDP-glucuronate <=> D-Glucuronate. UDP-glucuronate + H2O <=> UDP + D-Glucuronate (R08615, EC 2.4.1.17). Catalysed by glucuronosyltransferase: 118357834, 118359007, 118359757, 118365189, 118368839, 118370601, 118371684, 118371686, 118373834, 118375418, ugt2a5, 118380644, ugt5g2, 118386012, 118391267, 118391909, 118393030, 118393813, 118394158, 127907242, 127907337, 127907338, 127907429, 127932960.
* D-Glucuronolactone <=> D-Glucarate. D-Glucuronolactone + NAD+ + 2 H2O <=> D-Glucarate + NADH + H+ (R02957, EC 1.2.1.3). Catalysed by aldehyde dehydrogenase (NAD+): 118363315, aldh3a2b, 118372471, 118377516, 118377601, 118377603, 118381193, aldh16a1; aldehyde dehydrogenase family 9 member A1: aldh9a1a.1, aldh9a1b; aldehyde dehydrogenase family 7 member A1: aldh7a1.
* L-Arabitol <=> L-Arabinose. L-Arabitol + NAD+ <=> L-Arabinose + NADH + H+ (R01758, EC 1.1.1.21). Catalysed by aldehyde reductase: 118366198, 118392312.
* L-Arabitol <=> L-Arabinose. L-Arabitol + NADP+ <=> L-Arabinose + NADPH + H+ (R01759, EC 1.1.1.21). Catalysed by aldehyde reductase: 118366198, 118392312.
* (GlcNAc)3 (Man)3 (Asn)1 <=> (GlcNAc)3 (LFuc)1 (Man)3 (Asn)1. GDP-L-fucose + G00014 <=> GDP + G10770 (R09319, EC 2.4.1.68). Catalysed by glycoprotein 6-alpha-L-fucosyltransferase: 118362210, fut8a, 118387123, 118397716.
* (Gal)1 (GlcNAc)3 (LFuc)1 (Man)3 (Asn)1 <=> (Gal)1 (GlcNAc)2 (LFuc)1 (Man)3 (Asn)1. G13057 + H2O <=> N-Acetyl-D-glucosamine + G13058 (R09323, EC 3.2.1.52). Catalysed by hexosaminidase: hexd (118357418), zgc:113333 (118372859).
* Indole-3-acetaldehyde <=> Indole-3-acetate. Indole-3-acetaldehyde + NAD+ + H2O <=> Indole-3-acetate + NADH + H+ (R02678, EC 1.2.1.3). Catalysed by aldehyde dehydrogenase (NAD+): 118363315, aldh3a2b, 118372471, 118377516, 118377601, 118377603, 118381193, aldh16a1; aldehyde dehydrogenase family 9 member A1: aldh9a1a.1, aldh9a1b; aldehyde dehydrogenase family 7 member A1: aldh7a1.
* L-Tryptophan <=> Indolepyruvate. L-Tryptophan + H2O + Oxygen <=> Indolepyruvate + Ammonia + Hydrogen peroxide (R00677, EC 1.4.3.2). Catalysed by L-amino-acid oxidase: 118373662, 118397336.
* 3,4-Dihydroxyphenylacetaldehyde <=> 3,4-Dihydroxyphenylacetate. 3,4-Dihydroxyphenylacetaldehyde + NAD+ + H2O <=> 3,4-Dihydroxyphenylacetate + NADH + H+ (R03300, EC 1.2.1.5). Catalysed by aldehyde dehydrogenase (NAD(P)+): 118384738, aldh3b4, 127914554.
* 3,4-Dihydroxyphenylacetaldehyde <=> 3,4-Dihydroxyphenylacetate. 3,4-Dihydroxyphenylacetaldehyde + NADP+ + H2O <=> 3,4-Dihydroxyphenylacetate + NADPH + H+ (R03302, EC 1.2.1.5). Catalysed by aldehyde dehydrogenase (NAD(P)+): 118384738, aldh3b4, 127914554.
* L-Formylkynurenine <=> Formylanthranilate. L-Formylkynurenine + H2O <=> Formylanthranilate + L-Alanine (R03936, EC 3.7.1.3). Catalysed by kynureninase: kynu.
* Formylanthranilate <=> Anthranilate. Formylanthranilate + H2O <=> Formate + Anthranilate (R00988, EC 3.5.1.9). Catalysed by arylformamidase: afmid.
* Anthranilate <=> L-Kynurenine. L-Kynurenine + H2O <=> Anthranilate + L-Alanine (R00987, EC 3.7.1.3). Catalysed by kynureninase: kynu.
* L-Kynurenine <=> 4-(2-Aminophenyl)-2,4-dioxobutanoate. L-Kynurenine + 2-Oxoglutarate <=> 4-(2-Aminophenyl)-2,4-dioxobutanoate + L-Glutamate (R01956, EC 2.6.1.7). Catalysed by kynurenine---oxoglutarate transaminase / cysteine-S-conjugate beta-lyase / glutamine---phenylpyruvate transaminase: 118362322, kyat1; kynurenine/2-aminoadipate aminotransferase: aadat.
